One subsystem of SRR9222511.asm1 (Gibbons-Lab/2021_microbiome_course_data), a genome-scale metabolic model of an organism or community that the file does not name: 6 reactions and 5 genes.
The model file names no subsystems; reactions are grouped by the subsystem or pathway that their identifiers have in BiGG, VMH, KEGG or MetaCyc, so a group may be only a fragment of its pathway.

reaction | equation | compartment | EC | gene rule | PMID
Benzaldehyde dehydrogenase | Benzaldehyde + H2O + Nicotinamide adenine dinucleotide <=> Benzoate + 2 H+ + Nicotinamide adenine dinucleotide - reduced | cytosol | 1.2.1.28, 1.2.1.29 | k141_1124_63 | -
Benzoate CoA ligase | ATP + Benzoate + Coenzyme A + 4 H+ => AMP + Benzoyl-CoA + Diphosphate | cytosol | 6.2.1.25 | k141_286_1 | -
Benzoylsuccinyl-CoA thiolase | Coenzyme A + 4 H+ + O-Succinylbenzoyl-CoA <=> Benzoyl-CoA + Succinyl-CoA | cytosol | - | - | -
Benzylsuccinate synthase | Fumarate + Toluene <=> Benzylsuccinate | cytosol | 4.1.99.11 | k141_2477_161 and k141_2477_162 | -
2-[hydroxy(phenyl)methyl]-succinyl-CoA dehydrogenase | (Hydroxymethylphenyl)succinyl-CoA + Nicotinamide adenine dinucleotide <=> H+ + Nicotinamide adenine dinucleotide - reduced + O-Succinylbenzoyl-CoA | cytosol | - | k141_252_2 | -
4-hydroxybenzaldehyde dehydrogenase | 4-Hydroxybenzaldehyde + H2O + Nicotinamide adenine dinucleotide <=> 4-Hydroxybenzoate + 2 H+ + Nicotinamide adenine dinucleotide - reduced | cytosol | 1.2.1.28, 1.2.1.64 | k141_1124_63 | -

Subsystem: Aromatic Compound degradation